AGORA2 Enterococcus faecalis UAA702: Pentose and glucuronate interconversions
Organism: Enterococcus faecalis UAA702
6 reactions and 8 genes.

1. L-arabinitol:NADP oxidoreductase (ABTOXy), EC 1.1.1.21
   L-arabinitol + NADP+ ⇌ L-arabinose + H+ + NADPH  (cytosol)
   Genes: UK1_RS06570 or UK1_RS09210
   MetaNetX MNXR757

2. D-mannonate hydrolyase (MNNH), EC 4.2.1.8
   D-Mannonate → 2-Dehydro-3-deoxy-D-gluconate + H2O  (cytosol)
   Genes: UK1_RS18025
   MetaNetX MNXR3617

3. 2-dehydro-3-deoxygluconokinase (DDGLK), EC 2.7.1.178, 2.7.1.45
   2-Dehydro-3-deoxy-D-gluconate + ATP → 2-Dehydro-3-deoxy-D-gluconate 6-phosphate + ADP + H+  (cytosol)
   Genes: UK1_RS05735

4. L-ribulose-5-phosphate 3-epimerase (RB5PE), EC 5.1.3.22, 5.-.-.-
   L-Ribulose 5-phosphate ⇌ L-Xylulose 5-phosphate  (cytosol)
   Genes: 1158640.3.1348_38.peg or 1158640.3.2774_38.peg
   MetaNetX MNXR5347

5. L-ribulose-phosphate 4-epimerase (RBP4E), EC 5.1.3.4
   L-Ribulose 5-phosphate ⇌ D-xylulose 5-phosphate(2-)  (cytosol)
   Genes: UK1_RS09180
   MetaNetX MNXR4588

6. xylose isomerase (XYLI1), EC 5.3.1.5
   aldehydo-D-xylose ⇌ D-xylulose  (cytosol)
   Genes: UK1_RS06215
   MetaNetX MNXR93714